One subsystem of 53436.3 (emmamglass/Bacterial_Pathogens_GENRE_Database), a genome-scale metabolic model of Treponema pallidum subsp. endemicum: 9 reactions and 10 genes.
The model file names no subsystems; reactions are grouped by the subsystem or pathway that their identifiers have in BiGG, VMH, KEGG or MetaCyc, so a group may be only a fragment of its pathway.
Gene identifiers with a prefix, such as pth:PTH_0951, appear to be sequence matches in KEGG and can belong to other species.

- S-Adenosyl-L-methionine + Cobalt-precorrin 5B <=> S-Adenosyl-homocysteine + Cobalt-precorrin 6 + H+ in the cytosol. S-Adenosyl-L-Methionine:Cobalt-Precorrin-5B (C1)-Methyltransferase (EC 2.1.1.195), encoded by pth:PTH_0951 or fpr:FP2_02770 or fpra:CG447_11805.
- Mg + Protoporphyrin + H2O + ATP <=> Mg-protoporphyrin IX + ADP + Phosphate + 3 H+ in the cytosol. Magnesium-protoporphyrin IX chelatase (EC 6.6.1.1), encoded by cdh:CDB402_1400.
- CoproporphyrinogenIII + 2 S-Adenosyl-L-methionine <=> ProtoporphyrinogenIX + 2 5'-Deoxyadenosine + 2 CO2 + 2 L-Methionine in the cytosol. Coproporphyrinogen-Iii:S-Adenosyl-L-Methionine Oxidoreductase(Decarboxylating) (EC 1.3.98.3, 1.3.99.22), encoded by ssg:Selsp_1763 or dfg:B0537_14340.
- L-Glutamate1-semialdehyde <=> 5-Aminolevulinate in the cytosol. (S)-4-Amino-5-oxopentanoate 4,5-aminomutase (EC 5.4.3.8), encoded by mgy:MGMSRv2__0130.
- Mg-Protoporphyrin IX 13-monomethyl ester + H2O + A <=> 13(1)-Hydroxy-Mg-protoporphyrin IX 13-monomethyl ester + AH2 in the cytosol. rxn11665, encoded by mxa:MXAN_4597.
- 13(1)-Hydroxy-Mg-protoporphyrin IX 13-monomethyl ester + A <=> 13(1)-Oxo-Mg-protoporphyrin IX 13-monomethyl ester + AH2 in the cytosol. rxn11666, encoded by mxa:MXAN_4597.
- 13(1)-Oxo-Mg-protoporphyrin IX 13-monomethyl ester + A <=> Divinylprotochlorophyllide + AH2 in the cytosol. rxn11667, encoded by mxa:MXAN_4597.
- alpha-Ribazole 5'-phosphate + H2O => alpha-Ribazole + Phosphate in the cytosol. alpha-ribazole 5-phosphate phosphatase (EC 3.1.3.73), encoded by kre:GWK63_00375.
- tRNA-Glu + ATP + L-Glutamate <=> L-Glutamyl-tRNA-Glu + PPi + AMP + H+ in the cytosol. Glutamate--Trna Ligase (EC 6.1.1.17, 6.1.1.24), encoded by tpa:TP_0673.

Genes: pth:PTH_0951, fpr:FP2_02770, fpra:CG447_11805, cdh:CDB402_1400, ssg:Selsp_1763, dfg:B0537_14340, mgy:MGMSRv2__0130, mxa:MXAN_4597, kre:GWK63_00375, tpa:TP_0673

Subsystem: Porphyrin and chlorophyll metabolism